Pathway: Cysteine and methionine metabolism - Granulibacter bethesdensis CGDNIH2
KEGG pathway gbh00270
Organism: Granulibacter bethesdensis CGDNIH2 (Prokaryotes > Bacteria > Alphaproteobacteria > Granulibacter)
Derived from the reference map by orthology, which does not show that the pathway is active here.
Only part of this genome's gene assignments is listed here.
Class: Metabolism > Amino acid metabolism

Cysteine biosynthesis, serine => cysteine (module M00021, complete in this genome)
1. L-Serine <=> O-Acetyl-L-serine. L-Serine + Acetyl-CoA <=> O-Acetyl-L-serine + CoA (R00586, EC 2.3.1.30). Catalysed by serine O-acetyltransferase: GbCGDNIH2_2272.
2. O-Acetyl-L-serine + Hydrogen sulfide => L-Cysteine. O-Acetyl-L-serine + Hydrogen sulfide <=> L-Cysteine + Acetate (R00897, EC 2.5.1.47). Catalysed by cysteine synthase: GbCGDNIH2_0906, GbCGDNIH2_1397.

Methionine salvage pathway (module M00034, partly present)
1. L-Methionine => S-Adenosyl-L-methionine. Orthophosphate + Diphosphate + S-Adenosyl-L-methionine <=> ATP + L-Methionine + H2O (R00177, EC 2.5.1.6). Catalysed by S-adenosylmethionine synthetase: GbCGDNIH2_2399.
2. S-Adenosyl-L-methionine => S-Adenosylmethioninamine. S-Adenosyl-L-methionine + H+ <=> S-Adenosylmethioninamine + CO2 (R00178, EC 4.1.1.50). Catalysed by S-adenosylmethionine decarboxylase: GbCGDNIH2_1385.
3. S-Adenosylmethioninamine => 5'-Methylthioadenosine. S-Adenosylmethioninamine + Putrescine <=> 5'-Methylthioadenosine + Spermidine (R01920, EC 2.5.1.16). Catalysed by spermidine synthase: GbCGDNIH2_1386.
4. 5'-Methylthioadenosine => 5-Methylthio-D-ribose. Reaction R01401.
5. 5-Methylthio-D-ribose => S-Methyl-5-thio-D-ribose 1-phosphate. Reaction R04143.
- Alternative to steps 4-5: 5'-Methylthioadenosine => S-Methyl-5-thio-D-ribose 1-phosphate. 5'-Methylthioadenosine + Orthophosphate <=> Adenine + S-Methyl-5-thio-D-ribose 1-phosphate (R01402, EC 2.4.2.28). Catalysed by 5'-methylthioadenosine phosphorylase: GbCGDNIH2_1721; purine-nucleoside/S-methyl-5'-thioadenosine phosphorylase / adenosine deaminase: GbCGDNIH2_2312.
6. S-Methyl-5-thio-D-ribose 1-phosphate <=> S-Methyl-5-thio-D-ribulose 1-phosphate (R04420, EC 5.3.1.23). Catalysed by methylthioribose-1-phosphate isomerase: GbCGDNIH2_1394.
7. S-Methyl-5-thio-D-ribulose 1-phosphate => 2,3-Diketo-5-methylthiopentyl-1-phosphate. S-Methyl-5-thio-D-ribulose 1-phosphate <=> 2,3-Diketo-5-methylthiopentyl-1-phosphate + H2O (R07392, EC 4.2.1.109). Catalysed by methylthioribulose-1-phosphate dehydratase: GbCGDNIH2_2265.
8. 2,3-Diketo-5-methylthiopentyl-1-phosphate => 2-Hydroxy-3-keto-5-methylthiopentenyl-1-phosphate. Reaction R07393.
9. 2-Hydroxy-3-keto-5-methylthiopentenyl-1-phosphate => 1,2-Dihydroxy-5-(methylthio)pent-1-en-3-one. Reaction R07394.
- Alternative to steps 8-9: 2,3-Diketo-5-methylthiopentyl-1-phosphate => 1,2-Dihydroxy-5-(methylthio)pent-1-en-3-one. 2,3-Diketo-5-methylthiopentyl-1-phosphate + H2O <=> 1,2-Dihydroxy-5-(methylthio)pent-1-en-3-one + Orthophosphate (R07395, EC 3.1.3.77). Catalysed by enolase-phosphatase E1: GbCGDNIH2_2267.
10. 1,2-Dihydroxy-5-(methylthio)pent-1-en-3-one => 4-Methylthio-2-oxobutanoic acid. 1,2-Dihydroxy-5-(methylthio)pent-1-en-3-one + Oxygen <=> 4-Methylthio-2-oxobutanoic acid + Formate (R07364, EC 1.13.11.54). Catalysed by 1,2-dihydroxy-3-keto-5-methylthiopentene dioxygenase: GbCGDNIH2_2266.
11. 4-Methylthio-2-oxobutanoic acid => L-Methionine. Reaction R07396 or R12507.

Methionine biosynthesis, aspartate => homoserine => methionine (module M00017, partly present)
1. L-Aspartate => 4-Phospho-L-aspartate. ATP + L-Aspartate <=> ADP + 4-Phospho-L-aspartate (R00480, EC 2.7.2.4). Catalysed by aspartate kinase: GbCGDNIH2_0600.
2. 4-Phospho-L-aspartate => L-Aspartate 4-semialdehyde. L-Aspartate 4-semialdehyde + Orthophosphate + NADP+ <=> 4-Phospho-L-aspartate + NADPH + H+ (R02291, EC 1.2.1.11). Catalysed by aspartate-semialdehyde dehydrogenase: GbCGDNIH2_2081.
3. L-Aspartate 4-semialdehyde <=> L-Homoserine. L-Homoserine + NAD+ <=> L-Aspartate 4-semialdehyde + NADH + H+ (R01773, EC 1.1.1.3). Catalysed by homoserine dehydrogenase: GbCGDNIH2_1434. Alternatively: L-Homoserine + NADP+ <=> L-Aspartate 4-semialdehyde + NADPH + H+ (R01775, EC 1.1.1.3). Catalysed by homoserine dehydrogenase: GbCGDNIH2_1434.
4. L-Homoserine <=> O-Succinyl-L-homoserine. Succinyl-CoA + L-Homoserine <=> CoA + O-Succinyl-L-homoserine (R01777, EC 2.3.1.46). Catalysed by homoserine O-acetyltransferase/O-succinyltransferase: GbCGDNIH2_0142.
5. O-Succinyl-L-homoserine => L-Cystathionine. Reaction R03260.
6. From the product of step 3: L-Homoserine => O-Phospho-L-homoserine. Reaction R01771.
7. O-Phospho-L-homoserine => L-Cystathionine. Reaction R13363.
8. L-Cystathionine => L-Homocysteine. L-Cystathionine + H2O <=> L-Homocysteine + Ammonia + Pyruvate (R01286, EC 4.4.1.13). Catalysed by cysteine-S-conjugate beta-lyase: GbCGDNIH2_0970.
9. L-Homocysteine => L-Methionine. 5-Methyltetrahydrofolate + L-Homocysteine <=> Tetrahydrofolate + L-Methionine (R00946, EC 2.1.1.13). Catalysed by 5-methyltetrahydrofolate--homocysteine methyltransferase: GbCGDNIH2_0151. Alternatively: 5-Methyltetrahydropteroyltri-L-glutamate + L-Homocysteine <=> Tetrahydropteroyltri-L-glutamate + L-Methionine (R04405, EC 2.1.1.14). Catalysed by 5-methyltetrahydropteroyltriglutamate--homocysteine methyltransferase: GbCGDNIH2_0783.

Further reactions
- S-Adenosyl-L-homocysteine => L-Homocysteine. S-Adenosyl-L-homocysteine + H2O <=> Adenosine + L-Homocysteine (R00192, EC 3.13.2.1). Catalysed by adenosylhomocysteinase: GbCGDNIH2_0064.
- Methanethiol => L-Methionine. O-Acetyl-L-homoserine + Methanethiol <=> L-Methionine + Acetate (R00651, EC 2.5.1.49). Catalysed by O-acetylhomoserine (thiol)-lyase: GbCGDNIH2_0510.
- 1,2-Dihydroxy-5-(methylthio)pent-1-en-3-one => 3-(Methylthio)propanoate. 1,2-Dihydroxy-5-(methylthio)pent-1-en-3-one + Oxygen <=> 3-(Methylthio)propanoate + Formate + CO (R07363, EC 1.13.11.53). Catalysed by 1,2-dihydroxy-3-keto-5-methylthiopentene dioxygenase: GbCGDNIH2_2266.
- L-Homocysteine => L-Methionine. S-Methyl-L-methionine + L-Homocysteine <=> 2 L-Methionine (R11063, EC 2.1.1.10). Catalysed by homocysteine S-methyltransferase: GbCGDNIH2_1976.
- L-Homoserine => O-Acetyl-L-homoserine. Acetyl-CoA + L-Homoserine <=> CoA + O-Acetyl-L-homoserine (R01776, EC 2.3.1.31). Catalysed by homoserine O-acetyltransferase/O-succinyltransferase: GbCGDNIH2_0142.
- O-Acetyl-L-homoserine => L-Homocysteine. O-Acetyl-L-homoserine + Hydrogen sulfide <=> L-Homocysteine + Acetate (R01287, EC 2.5.1.49). Catalysed by O-acetylhomoserine (thiol)-lyase: GbCGDNIH2_0510.
- O-Acetyl-L-homoserine => L-Homocysteine. O-Acetyl-L-homoserine + Thiosulfate + Thioredoxin + H+ <=> L-Homocysteine + Sulfite + Thioredoxin disulfide + Acetate (R02026). Catalysed by O-acetylhomoserine (thiol)-lyase: GbCGDNIH2_0510.
- 2-Oxobutanoate <=> (S)-2-Aminobutanoate. (S)-2-Aminobutanoate + 2-Oxoglutarate <=> 2-Oxobutanoate + L-Glutamate (R10991, EC 2.6.1.42). Catalysed by branched-chain amino acid aminotransferase: GbCGDNIH2_0739, GbCGDNIH2_0761.
- (S)-2-Aminobutanoate => gamma-L-Glutamyl-L-2-aminobutyrate. ATP + L-Glutamate + (S)-2-Aminobutanoate <=> ADP + Orthophosphate + gamma-L-Glutamyl-L-2-aminobutyrate (R10993, EC 6.3.2.2). Catalysed by glutamate---cysteine ligase: GbCGDNIH2_2187.
- O-Succinyl-L-homoserine => L-Homocysteine. O-Succinyl-L-homoserine + Hydrogen sulfide <=> L-Homocysteine + Succinate (R01288, EC 2.5.1.-). Catalysed by O-succinylhomoserine sulfhydrylase: GbCGDNIH2_0089.
- L-Cysteine <=> Pyruvate. L-Cysteine + H2O <=> Hydrogen sulfide + Pyruvate + Ammonia (R00782, EC 4.4.1.13). Catalysed by cysteine-S-conjugate beta-lyase: GbCGDNIH2_0970.
- 3-Sulfino-L-alanine => 3-Sulfinylpyruvate. 3-Sulfino-L-alanine + 2-Oxoglutarate <=> 3-Sulfinylpyruvate + L-Glutamate (R02619, EC 2.6.1.1). Catalysed by aspartate aminotransferase: GbCGDNIH2_0715, GbCGDNIH2_0716.
- Mercaptopyruvate => Pyruvate. Mercaptopyruvate + Thioredoxin <=> Hydrogen sulfide + Pyruvate + Thioredoxin disulfide (R03105, EC 2.8.1.2). Catalysed by thiosulfate/3-mercaptopyruvate sulfurtransferase: GbCGDNIH2_0971.
- L-Cysteine <=> Mercaptopyruvate. L-Cysteine + 2-Oxoglutarate <=> Mercaptopyruvate + Glutamate (R00896, EC 2.6.1.1). Catalysed by aspartate aminotransferase: GbCGDNIH2_0715, GbCGDNIH2_0716.
- L-Cysteate <=> 3-Sulfopyruvate. L-Cysteate + 2-Oxoglutarate <=> 3-Sulfopyruvate + L-Glutamate (R02433, EC 2.6.1.1). Catalysed by aspartate aminotransferase: GbCGDNIH2_0715, GbCGDNIH2_0716.
- L-Cystine => Thiocysteine. L-Cystine + H2O <=> Pyruvate + Ammonia + Thiocysteine (R02408, EC 4.4.1.13). Catalysed by cysteine-S-conjugate beta-lyase: GbCGDNIH2_0970.
- L-Serine => Dehydroalanine. L-Serine <=> Dehydroalanine + H2O (R00590, EC 4.3.1.17). Catalysed by L-serine dehydratase: GbCGDNIH2_0078.
- O-Phospho-L-serine <=> 3-Phosphonooxypyruvate. O-Phospho-L-serine + 2-Oxoglutarate <=> 3-Phosphonooxypyruvate + L-Glutamate (R04173, EC 2.6.1.52). Catalysed by phosphoserine aminotransferase: GbCGDNIH2_0840.
- O-Phospho-L-serine => L-Cysteine. O-Phospho-L-serine + Hydrogen sulfide <=> L-Cysteine + Orthophosphate (R07274, EC 2.5.1.47). Catalysed by cysteine synthase: GbCGDNIH2_0906, GbCGDNIH2_1397.
- (2R)-3-Sulfolactate <=> 3-Sulfopyruvate. (2R)-3-Sulfolactate + NAD+ <=> 3-Sulfopyruvate + NADH + H+ (R07136, EC 1.1.1.37). Catalysed by malate dehydrogenase: GbCGDNIH2_2071.

Modules complete in this genome
- Cysteine biosynthesis, serine => cysteine (M00021)
